# Biosynthesis of secondary metabolites - Catellatospora sp. IY07-71 (part 1 of 3)
KEGG pathway cati01110
Organism: Catellatospora sp. IY07-71 (Prokaryotes > Bacteria > Actinomycetota > Catellatospora)
Projected from a reference pathway through KEGG orthologs, so not all of it need apply to this organism.
Class: Pathway map

Heme biosynthesis, plants and bacteria, glutamate => heme (module M00121, complete in this genome)
1. L-Glutamate <=> L-Glutamyl-tRNA(Glu). tRNA(Glu) + L-Glutamate + ATP <=> L-Glutamyl-tRNA(Glu) + Diphosphate + AMP (R05578, EC 6.1.1.17). Catalysed by glutamyl-tRNA synthetase: CS0771_75650.
2. L-Glutamyl-tRNA(Glu) <=> (S)-4-Amino-5-oxopentanoate. L-Glutamyl-tRNA(Glu) + NADPH + H+ <=> (S)-4-Amino-5-oxopentanoate + tRNA(Glu) + NADP+ (R04109, EC 1.2.1.70). Catalysed by glutamyl-tRNA reductase: hemA (CS0771_08500).
3. (S)-4-Amino-5-oxopentanoate <=> 5-Aminolevulinate. 5-Aminolevulinate <=> (S)-4-Amino-5-oxopentanoate (R02272, EC 5.4.3.8). Catalysed by glutamate-1-semialdehyde 2,1-aminomutase: hemL (CS0771_15800).
4. 5-Aminolevulinate <=> Porphobilinogen. 2 5-Aminolevulinate <=> Porphobilinogen + 2 H2O (R00036, EC 4.2.1.24). Catalysed by porphobilinogen synthase: hemB (CS0771_08470).
5. Porphobilinogen <=> Hydroxymethylbilane. 4 Porphobilinogen + H2O <=> Hydroxymethylbilane + 4 Ammonia (R00084, EC 2.5.1.61). Catalysed by hydroxymethylbilane synthase: hemC (CS0771_08490), hemC2 (CS0771_41160).
6. Hydroxymethylbilane <=> Uroporphyrinogen III. Hydroxymethylbilane <=> Uroporphyrinogen III + H2O (R03165, EC 4.2.1.75). Catalysed by uroporphyrinogen-III synthase: CS0771_06740; uroporphyrinogen III methyltransferase / synthase: hemD (CS0771_08480).
7. Uroporphyrinogen III <=> Coproporphyrinogen III. Uroporphyrinogen III <=> Coproporphyrinogen III + 4 CO2 (R03197, EC 4.1.1.37). Catalysed by uroporphyrinogen decarboxylase: hemE (CS0771_25600).
8. Coproporphyrinogen III <=> Protoporphyrinogen IX. Coproporphyrinogen III + 2 S-Adenosyl-L-methionine <=> Protoporphyrinogen IX + 2 CO2 + 2 L-Methionine + 2 5'-Deoxyadenosine (R06895, EC 1.3.98.3). Catalysed by oxygen-independent coproporphyrinogen III oxidase: CS0771_42630.
9. Protoporphyrinogen IX <=> Protoporphyrin. Protoporphyrinogen IX + 3 Oxygen <=> Protoporphyrin + 3 Hydrogen peroxide (R03222, EC 1.3.3.4). Catalysed by protoporphyrinogen/coproporphyrinogen III oxidase: hemY (CS0771_25610). Alternatively: Protoporphyrinogen IX + 3 Quinone <=> Protoporphyrin + 3 Hydroquinone (R09489, EC 1.3.5.3). Catalysed by menaquinone-dependent protoporphyrinogen oxidase: hemG (CS0771_69590).
10. Protoporphyrin <=> Heme. Protoporphyrin + Fe2+ <=> Heme + 2 H+ (R00310, EC 4.98.1.1). Catalysed by protoporphyrin/coproporphyrin ferrochelatase: hemH (CS0771_71460).

Valine/isoleucine biosynthesis, pyruvate => valine / 2-oxobutanoate => isoleucine (module M00019, complete in this genome)
1. Pyruvate <=> (S)-2-Acetolactate. (S)-2-Acetolactate + CO2 <=> 2 Pyruvate (R00226, EC 2.2.1.6). Catalysed by acetolactate synthase I/II/III large subunit: CS0771_22620; acetolactate synthase I/III small subunit: ilvH (CS0771_22630).
2. (S)-2-Acetolactate <=> 3-Hydroxy-3-methyl-2-oxobutanoic acid (R05071, EC 1.1.1.86). Catalysed by ketol-acid reductoisomerase: ilvC (CS0771_22640).
3. 3-Hydroxy-3-methyl-2-oxobutanoic acid <=> (R)-2,3-Dihydroxy-3-methylbutanoate. (R)-2,3-Dihydroxy-3-methylbutanoate + NADP+ <=> 3-Hydroxy-3-methyl-2-oxobutanoic acid + NADPH + H+ (R04440, EC 1.1.1.86). Catalysed by ketol-acid reductoisomerase: ilvC.
- Alternative to steps 2-3: (S)-2-Acetolactate => (R)-2,3-Dihydroxy-3-methylbutanoate. (R)-2,3-Dihydroxy-3-methylbutanoate + NADP+ <=> (S)-2-Acetolactate + NADPH + H+ (R04439, EC 1.1.1.86). Catalysed by ketol-acid reductoisomerase: ilvC.
4. (R)-2,3-Dihydroxy-3-methylbutanoate <=> 3-Methyl-2-oxobutanoic acid. (R)-2,3-Dihydroxy-3-methylbutanoate <=> 3-Methyl-2-oxobutanoic acid + H2O (R04441, EC 4.2.1.9). Catalysed by dihydroxy-acid dehydratase: ilvD (CS0771_22600).
5. 3-Methyl-2-oxobutanoic acid <=> L-Valine. L-Valine + 2-Oxoglutarate <=> 3-Methyl-2-oxobutanoic acid + L-Glutamate (R01214, EC 2.6.1.42). Catalysed by branched-chain amino acid aminotransferase: ilvE_1 (CS0771_22730), ilvE2 (CS0771_52250), ilvE_2 (CS0771_54800).
6. New starting compound: 2-Oxobutanoate <=> (S)-2-Aceto-2-hydroxybutanoate. Pyruvate + 2-Oxobutanoate <=> (S)-2-Aceto-2-hydroxybutanoate + CO2 (R08648, EC 2.2.1.6). Catalysed by acetolactate synthase I/II/III large subunit: CS0771_22620; acetolactate synthase I/III small subunit: ilvH.
7. (S)-2-Aceto-2-hydroxybutanoate <=> (R)-3-Hydroxy-3-methyl-2-oxopentanoate (R05069, EC 1.1.1.86). Catalysed by ketol-acid reductoisomerase: ilvC.
8. (R)-3-Hydroxy-3-methyl-2-oxopentanoate <=> (R)-2,3-Dihydroxy-3-methylpentanoate. (R)-2,3-Dihydroxy-3-methylpentanoate + NADP+ <=> (R)-3-Hydroxy-3-methyl-2-oxopentanoate + NADPH + H+ (R05068, EC 1.1.1.86). Catalysed by ketol-acid reductoisomerase: ilvC.
9. (R)-2,3-Dihydroxy-3-methylpentanoate <=> (S)-3-Methyl-2-oxopentanoic acid. (R)-2,3-Dihydroxy-3-methylpentanoate <=> (S)-3-Methyl-2-oxopentanoic acid + H2O (R05070, EC 4.2.1.9). Catalysed by dihydroxy-acid dehydratase: ilvD.
10. (S)-3-Methyl-2-oxopentanoic acid <=> L-Isoleucine. L-Isoleucine + 2-Oxoglutarate <=> (S)-3-Methyl-2-oxopentanoic acid + L-Glutamate (R02199, EC 2.6.1.42). Catalysed by branched-chain amino acid aminotransferase: ilvE_1, ilvE2, ilvE_2.

Histidine biosynthesis, PRPP => histidine (module M00026, complete in this genome)
1. 5-Phospho-alpha-D-ribose 1-diphosphate <=> 1-(5-Phospho-D-ribosyl)-ATP. 1-(5-Phospho-D-ribosyl)-ATP + Diphosphate <=> ATP + 5-Phospho-alpha-D-ribose 1-diphosphate (R01071, EC 2.4.2.17). Catalysed by ATP phosphoribosyltransferase: hisG (CS0771_37230).
2. 1-(5-Phospho-D-ribosyl)-ATP <=> Phosphoribosyl-AMP. 1-(5-Phospho-D-ribosyl)-ATP + H2O <=> Phosphoribosyl-AMP + Diphosphate (R04035, EC 3.6.1.31). Catalysed by phosphoribosyl-ATP pyrophosphohydrolase: hisE (CS0771_37220).
3. Phosphoribosyl-AMP <=> 5-(5-Phospho-D-ribosylaminoformimino)-1-(5-phosphoribosyl)-imidazole-4-carboxamide. Phosphoribosyl-AMP + H2O <=> 5-(5-Phospho-D-ribosylaminoformimino)-1-(5-phosphoribosyl)-imidazole-4-carboxamide (R04037, EC 3.5.4.19). Catalysed by phosphoribosyl-AMP cyclohydrolase: hisI (CS0771_72940).
4. 5-(5-Phospho-D-ribosylaminoformimino)-1-(5-phosphoribosyl)-imidazole-4-carboxamide <=> N-(5'-Phospho-D-1'-ribulosylformimino)-5-amino-1-(5''-phospho-D-ribosyl)-4-imidazolecarboxamide (R04640, EC 5.3.1.16). Catalysed by phosphoribosyl isomerase A: priA_2 (CS0771_73280).
5. N-(5'-Phospho-D-1'-ribulosylformimino)-5-amino-1-(5''-phospho-D-ribosyl)-4-imidazolecarboxamide <=> D-erythro-1-(Imidazol-4-yl)glycerol 3-phosphate. N-(5'-Phospho-D-1'-ribulosylformimino)-5-amino-1-(5''-phospho-D-ribosyl)-4-imidazolecarboxamide + L-Glutamine <=> D-erythro-1-(Imidazol-4-yl)glycerol 3-phosphate + 1-(5'-Phosphoribosyl)-5-amino-4-imidazolecarboxamide + L-Glutamate (R04558, EC 4.3.2.10). Catalysed by imidazole glycerol-phosphate synthase subunit HisF: hisF (CS0771_73250); imidazole glycerol-phosphate synthase subunit HisH: hisH (CS0771_73300).
6. D-erythro-1-(Imidazol-4-yl)glycerol 3-phosphate <=> 3-(Imidazol-4-yl)-2-oxopropyl phosphate. D-erythro-1-(Imidazol-4-yl)glycerol 3-phosphate <=> 3-(Imidazol-4-yl)-2-oxopropyl phosphate + H2O (R03457, EC 4.2.1.19). Catalysed by imidazoleglycerol-phosphate dehydratase: hisB (CS0771_73310).
7. 3-(Imidazol-4-yl)-2-oxopropyl phosphate <=> L-Histidinol phosphate. L-Histidinol phosphate + 2-Oxoglutarate <=> 3-(Imidazol-4-yl)-2-oxopropyl phosphate + L-Glutamate (R03243, EC 2.6.1.9). Catalysed by histidinol-phosphate aminotransferase: CS0771_08940, hisC_1 (CS0771_10020), hisC_2 (CS0771_73320).
8. L-Histidinol phosphate <=> L-Histidinol. L-Histidinol phosphate + H2O <=> L-Histidinol + Orthophosphate (R03013, EC 3.1.3.15). Catalysed by histidinol-phosphatase (PHP family): CS0771_76690; histidinol-phosphatase: hisN (CS0771_20410).
9. L-Histidinol <=> L-Histidinal. L-Histidinol + NAD+ <=> L-Histidinal + NADH + H+ (R03012, EC 1.1.1.23). Catalysed by histidinol dehydrogenase: hisD_2 (CS0771_73330).
10. L-Histidinal <=> L-Histidine. L-Histidinal + H2O + NAD+ <=> L-Histidine + NADH + H+ (R01163, EC 1.1.1.23). Catalysed by histidinol dehydrogenase: hisD_2.

Riboflavin biosynthesis, plants and bacteria, GTP => riboflavin/FMN/FAD (module M00125, complete in this genome)
1. GTP <=> 2,5-Diamino-6-(5-phospho-D-ribosylamino)pyrimidin-4(3H)-one. GTP + 4 H2O <=> Formate + 2,5-Diamino-6-(5-phospho-D-ribosylamino)pyrimidin-4(3H)-one + 2 Orthophosphate (R00425, EC 3.5.4.25). Catalysed by GTP cyclohydrolase II: ribA_1 (CS0771_02060), ribA_3 (CS0771_75420); 3,4-dihydroxy 2-butanone 4-phosphate synthase / GTP cyclohydrolase II: ribA_2 (CS0771_37180).
2. 2,5-Diamino-6-(5-phospho-D-ribosylamino)pyrimidin-4(3H)-one <=> 5-Amino-6-(5'-phosphoribosylamino)uracil. 2,5-Diamino-6-(5-phospho-D-ribosylamino)pyrimidin-4(3H)-one + H2O <=> 5-Amino-6-(5'-phosphoribosylamino)uracil + Ammonia (R03459, EC 3.5.4.26). Catalysed by diaminohydroxyphosphoribosylaminopyrimidine deaminase / 5-amino-6-(5-phosphoribosylamino)uracil reductase: CS0771_37160.
3. 5-Amino-6-(5'-phosphoribosylamino)uracil <=> 5-Amino-6-(5'-phospho-D-ribitylamino)uracil. 5-Amino-6-(5'-phospho-D-ribitylamino)uracil + NADP+ <=> 5-Amino-6-(5'-phosphoribosylamino)uracil + NADPH + H+ (R03458, EC 1.1.1.193). Catalysed by diaminohydroxyphosphoribosylaminopyrimidine deaminase / 5-amino-6-(5-phosphoribosylamino)uracil reductase: CS0771_37160.
4. 5-Amino-6-(5'-phospho-D-ribitylamino)uracil <=> 5-Amino-6-(1-D-ribitylamino)uracil. 5-Amino-6-(5'-phospho-D-ribitylamino)uracil + H2O <=> 5-Amino-6-(1-D-ribitylamino)uracil + Orthophosphate (R07280, EC 3.1.3.104). Catalysed by FMN hydrolase / 5-amino-6-(5-phospho-D-ribitylamino)uracil phosphatase: CS0771_09900, CS0771_09910.
5. New starting compound: D-Ribulose 5-phosphate <=> L-3,4-Dihydroxybutan-2-one 4-phosphate. D-Ribulose 5-phosphate <=> L-3,4-Dihydroxybutan-2-one 4-phosphate + Formate (R07281, EC 4.1.99.12). Catalysed by 3,4-dihydroxy 2-butanone 4-phosphate synthase / GTP cyclohydrolase II: ribA_2.
6. 5-Amino-6-(1-D-ribitylamino)uracil + L-3,4-Dihydroxybutan-2-one 4-phosphate <=> 6,7-Dimethyl-8-(D-ribityl)lumazine. 5-Amino-6-(1-D-ribitylamino)uracil + L-3,4-Dihydroxybutan-2-one 4-phosphate <=> 6,7-Dimethyl-8-(D-ribityl)lumazine + 2 H2O + Orthophosphate (R04457, EC 2.5.1.78). Catalysed by 6,7-dimethyl-8-ribityllumazine synthase: ribE (CS0771_37190).
7. 6,7-Dimethyl-8-(D-ribityl)lumazine <=> Riboflavin. 2 6,7-Dimethyl-8-(D-ribityl)lumazine <=> Riboflavin + 5-Amino-6-(1-D-ribitylamino)uracil (R00066, EC 2.5.1.9). Catalysed by riboflavin synthase: CS0771_37170.
8. Riboflavin <=> FMN. ATP + Riboflavin <=> ADP + FMN (R00549, EC 2.7.1.26). Catalysed by riboflavin kinase / FMN adenylyltransferase: CS0771_15500, ribF (CS0771_24250).
9. FMN <=> FAD. ATP + FMN <=> Diphosphate + FAD (R00161, EC 2.7.7.2). Catalysed by riboflavin kinase / FMN adenylyltransferase: CS0771_15500, ribF.

C5 isoprenoid biosynthesis, non-mevalonate pathway (module M00096, complete in this genome)
1. D-Glyceraldehyde 3-phosphate + Pyruvate <=> 1-Deoxy-D-xylulose 5-phosphate. Pyruvate + D-Glyceraldehyde 3-phosphate <=> 1-Deoxy-D-xylulose 5-phosphate + CO2 (R05636, EC 2.2.1.7). Catalysed by 1-deoxy-D-xylulose-5-phosphate synthase: dxs (CS0771_25400).
2. 1-Deoxy-D-xylulose 5-phosphate <=> 2-C-Methyl-D-erythritol 4-phosphate. 2-C-Methyl-D-erythritol 4-phosphate + NADP+ <=> 1-Deoxy-D-xylulose 5-phosphate + NADPH + H+ (R05688, EC 1.1.1.267). Catalysed by 1-deoxy-D-xylulose-5-phosphate reductoisomerase: dxr (CS0771_23900).
3. 2-C-Methyl-D-erythritol 4-phosphate <=> 4-(Cytidine 5'-diphospho)-2-C-methyl-D-erythritol. 2-C-Methyl-D-erythritol 4-phosphate + CTP <=> 4-(Cytidine 5'-diphospho)-2-C-methyl-D-erythritol + Diphosphate (R05633, EC 2.7.7.60). Catalysed by 2-C-methyl-D-erythritol 4-phosphate cytidylyltransferase: ispD (CS0771_10270).
4. 4-(Cytidine 5'-diphospho)-2-C-methyl-D-erythritol <=> 2-Phospho-4-(cytidine 5'-diphospho)-2-C-methyl-D-erythritol. 4-(Cytidine 5'-diphospho)-2-C-methyl-D-erythritol + ATP <=> 2-Phospho-4-(cytidine 5'-diphospho)-2-C-methyl-D-erythritol + ADP (R05634, EC 2.7.1.148). Catalysed by 4-diphosphocytidyl-2-C-methyl-D-erythritol kinase: ispE (CS0771_17990).
5. 2-Phospho-4-(cytidine 5'-diphospho)-2-C-methyl-D-erythritol <=> 2-C-Methyl-D-erythritol 2,4-cyclodiphosphate. 2-Phospho-4-(cytidine 5'-diphospho)-2-C-methyl-D-erythritol <=> 2-C-Methyl-D-erythritol 2,4-cyclodiphosphate + CMP (R05637, EC 4.6.1.12). Catalysed by 2-C-methyl-D-erythritol 2,4-cyclodiphosphate synthase: ispF (CS0771_10260).
6. 2-C-Methyl-D-erythritol 2,4-cyclodiphosphate <=> 1-Hydroxy-2-methyl-2-butenyl 4-diphosphate. 2-C-Methyl-D-erythritol 2,4-cyclodiphosphate + 2 Reduced ferredoxin <=> 1-Hydroxy-2-methyl-2-butenyl 4-diphosphate + H2O + 2 Oxidized ferredoxin (R08689, EC 1.17.7.1). Catalysed by (E)-4-hydroxy-3-methylbut-2-enyl-diphosphate synthase: ispG2 (CS0771_23920). Alternatively: 1-Hydroxy-2-methyl-2-butenyl 4-diphosphate + H2O + Oxidized flavodoxin <=> 2-C-Methyl-D-erythritol 2,4-cyclodiphosphate + Reduced flavodoxin (R10859, EC 1.17.7.3). Catalysed by (E)-4-hydroxy-3-methylbut-2-enyl-diphosphate synthase: ispG2.
7. 1-Hydroxy-2-methyl-2-butenyl 4-diphosphate <=> Isopentenyl diphosphate. 1-Hydroxy-2-methyl-2-butenyl 4-diphosphate + 2 Reduced ferredoxin + 2 H+ <=> Isopentenyl diphosphate + 2 Oxidized ferredoxin + H2O (R05884, EC 1.17.7.4). Catalysed by 4-hydroxy-3-methylbut-2-en-1-yl diphosphate reductase: ispH (CS0771_19180).
8. Isopentenyl diphosphate <=> Dimethylallyl diphosphate (R01123, EC 5.3.3.2). Catalysed by isopentenyl-diphosphate Delta-isomerase: idi_1 (CS0771_15100), idi_2 (CS0771_53290).

Siroheme biosynthesis, glutamyl-tRNA => siroheme (module M00846, complete in this genome)
1. L-Glutamyl-tRNA(Glu) <=> (S)-4-Amino-5-oxopentanoate. Reaction R04109 (hemA), as in step 2 of module M00121.
2. (S)-4-Amino-5-oxopentanoate <=> 5-Aminolevulinate. Reaction R02272 (hemL), as in step 3 of module M00121.
3. 5-Aminolevulinate <=> Porphobilinogen. Reaction R00036 (hemB), as in step 4 of module M00121.
4. Porphobilinogen <=> Hydroxymethylbilane. Reaction R00084 (hemC, hemC2), as in step 5 of module M00121.
5. Hydroxymethylbilane <=> Uroporphyrinogen III. Reaction R03165 (CS0771_06740, hemD), as in step 6 of module M00121.
6. Uroporphyrinogen III <=> Precorrin 2. 2 S-Adenosyl-L-methionine + Uroporphyrinogen III <=> 2 S-Adenosyl-L-homocysteine + Precorrin 2 (R03194, EC 2.1.1.107). Catalysed by uroporphyrin-III C-methyltransferase / precorrin-2 dehydrogenase / sirohydrochlorin ferrochelatase: cysG (CS0771_01480); uroporphyrinogen III methyltransferase / synthase: hemD.
7. Precorrin 2 <=> Sirohydrochlorin. Precorrin 2 + NAD+ <=> Sirohydrochlorin + NADH + H+ (R03947, EC 1.3.1.76). Catalysed by uroporphyrin-III C-methyltransferase / precorrin-2 dehydrogenase / sirohydrochlorin ferrochelatase: cysG.
8. Sirohydrochlorin <=> Siroheme. Siroheme + 2 H+ <=> Fe2+ + Sirohydrochlorin (R02864, EC 4.99.1.4). Catalysed by uroporphyrin-III C-methyltransferase / precorrin-2 dehydrogenase / sirohydrochlorin ferrochelatase: cysG.

Threonine biosynthesis, aspartate => homoserine => threonine (module M00018, complete in this genome)
1. L-Aspartate <=> 4-Phospho-L-aspartate. ATP + L-Aspartate <=> ADP + 4-Phospho-L-aspartate (R00480, EC 2.7.2.4). Catalysed by aspartate kinase: lysC (CS0771_11150).
2. 4-Phospho-L-aspartate <=> L-Aspartate 4-semialdehyde. L-Aspartate 4-semialdehyde + Orthophosphate + NADP+ <=> 4-Phospho-L-aspartate + NADPH + H+ (R02291, EC 1.2.1.11). Catalysed by aspartate-semialdehyde dehydrogenase: asd_1 (CS0771_11140), asd_2 (CS0771_26580).
3. L-Aspartate 4-semialdehyde <=> L-Homoserine. L-Homoserine + NAD+ <=> L-Aspartate 4-semialdehyde + NADH + H+ (R01773, EC 1.1.1.3). Catalysed by homoserine dehydrogenase: CS0771_21380. Alternatively: L-Homoserine + NADP+ <=> L-Aspartate 4-semialdehyde + NADPH + H+ (R01775, EC 1.1.1.3). Catalysed by homoserine dehydrogenase: CS0771_21380.
4. L-Homoserine <=> O-Phospho-L-homoserine. ATP + L-Homoserine <=> ADP + O-Phospho-L-homoserine (R01771, EC 2.7.1.39). Catalysed by homoserine kinase: thrB (CS0771_21450).
5. O-Phospho-L-homoserine <=> L-Threonine. O-Phospho-L-homoserine + H2O <=> L-Threonine + Orthophosphate (R01466, EC 4.2.3.1). Catalysed by threonine synthase: CS0771_09580, CS0771_21400.

Lycopene biosynthesis, geranylgeranyl-PP => lycopene (module M00097, complete in this genome)
1. Geranylgeranyl diphosphate <=> Prephytoene diphosphate. 2 Geranylgeranyl diphosphate <=> Diphosphate + Prephytoene diphosphate (R02065, EC 2.5.1.32). Catalysed by 15-cis-phytoene synthase: crtB_1 (CS0771_01860), crtB_2 (CS0771_70280).
2. Prephytoene diphosphate <=> 15-cis-Phytoene. Prephytoene diphosphate <=> Diphosphate + 15-cis-Phytoene (R04218, EC 2.5.1.32). Catalysed by 15-cis-phytoene synthase: crtB_1, crtB_2.
3. 15-cis-Phytoene <=> 15,9'-dicis-Phytofluene. Reaction R09653. No gene is listed for this step.
4. 15,9'-dicis-Phytofluene <=> 9,15,9'-tricis-zeta-Carotene. Reaction R09654. No gene is listed for this step.
5. 9,15,9'-tricis-zeta-Carotene <=> 9,9'-dicis-zeta-Carotene. Reaction R09655. No gene is listed for this step.
6. 9,9'-dicis-zeta-Carotene <=> 7,9,9'-tricis-Neurosporene. Reaction R09656. No gene is listed for this step.
7. 7,9,9'-tricis-Neurosporene <=> 7,9,7',9'-tetracis-Lycopene. Reaction R09658. No gene is listed for this step.
8. 7,9,7',9'-tetracis-Lycopene <=> Lycopene. Reaction R07512. No gene is listed for this step.
9. From the product of step 2: 15-cis-Phytoene <=> all-trans-Phytofluene. 15-cis-Phytoene + Acceptor <=> all-trans-Phytofluene + Reduced acceptor (R09692, EC 1.3.99.28, 1.3.99.29, 1.3.99.31). Catalysed by phytoene desaturase: CS0771_15110, CS0771_70260.
10. all-trans-Phytofluene <=> all-trans-zeta-Carotene. all-trans-Phytofluene + Acceptor <=> all-trans-zeta-Carotene + Reduced acceptor (R04787, EC 1.3.99.28, 1.3.99.29, 1.3.99.31). Catalysed by phytoene desaturase: CS0771_15110, CS0771_70260.
11. all-trans-zeta-Carotene <=> all-trans-Neurosporene. all-trans-zeta-Carotene + Reduced acceptor + Oxygen <=> all-trans-Neurosporene + 2 H2O + Acceptor (R04798, EC 1.3.99.26, 1.3.99.28, 1.3.99.31). Catalysed by phytoene desaturase: CS0771_15110, CS0771_70260.
12. all-trans-Neurosporene <=> Lycopene. all-trans-Neurosporene + Reduced acceptor + Oxygen <=> Lycopene + Acceptor + 2 H2O (R04800, EC 1.3.99.26, 1.3.99.31). Catalysed by phytoene desaturase: CS0771_15110, CS0771_70260.

Ornithine-ammonia cycle (module M00978, complete in this genome)
1. Ammonia <=> L-Glutamine. ATP + L-Glutamate + Ammonia <=> ADP + Orthophosphate + L-Glutamine (R00253, EC 6.3.1.2). Catalysed by glutamine synthetase: CS0771_22950, glnA4-1 (CS0771_23980), CS0771_70780, CS0771_75080.
2. L-Glutamine <=> Carbamoyl phosphate. 2 ATP + L-Glutamine + HCO3- + H2O <=> 2 ADP + Orthophosphate + L-Glutamate + Carbamoyl phosphate (R00575, EC 6.3.5.5). Catalysed by carbamoyl-phosphate synthase large subunit: carB (CS0771_37010); carbamoyl-phosphate synthase small subunit: carA (CS0771_37000).
3. Carbamoyl phosphate <=> L-Citrulline. Carbamoyl phosphate + L-Ornithine <=> Orthophosphate + L-Citrulline (R01398, EC 2.1.3.3). Catalysed by ornithine carbamoyltransferase: argF_1 (CS0771_37410), argF_2 (CS0771_50450).
4. L-Citrulline <=> N-(L-Arginino)succinate. ATP + L-Citrulline + L-Aspartate <=> AMP + Diphosphate + N-(L-Arginino)succinate (R01954, EC 6.3.4.5). Catalysed by argininosuccinate synthase: argG (CS0771_49600).
5. N-(L-Arginino)succinate <=> L-Arginine. N-(L-Arginino)succinate <=> Fumarate + L-Arginine (R01086, EC 4.3.2.1). Catalysed by argininosuccinate lyase: argH (CS0771_37430).
6. L-Arginine <=> CO2 + Ammonia. L-Arginine + 2 H2O <=> L-Ornithine + CO2 + 2 Ammonia (R13308, EC 3.5.3.27). Catalysed by arginine dihydrolase: CS0771_17560, CS0771_20980.

Pantothenate biosynthesis, valine/L-aspartate => pantothenate (module M00119, complete in this genome)
1. L-Valine <=> 3-Methyl-2-oxobutanoic acid. Reaction R01214 (ilvE_1, ilvE2, ilvE_2), as in step 5 of module M00019.
2. 3-Methyl-2-oxobutanoic acid <=> 2-Dehydropantoate. 5,10-Methylenetetrahydrofolate + 3-Methyl-2-oxobutanoic acid + H2O <=> Tetrahydrofolate + 2-Dehydropantoate (R01226, EC 2.1.2.11). Catalysed by 3-methyl-2-oxobutanoate hydroxymethyltransferase: panB (CS0771_22920), CS0771_48520.
3. 2-Dehydropantoate <=> (R)-Pantoate. (R)-Pantoate + NADP+ <=> 2-Dehydropantoate + NADPH + H+ (R02472, EC 1.1.1.169). Catalysed by 2-dehydropantoate 2-reductase: CS0771_56060.
4. New starting compound: L-Aspartate <=> beta-Alanine. L-Aspartate <=> beta-Alanine + CO2 (R00489, EC 4.1.1.11). Catalysed by aspartate 1-decarboxylase: panD_1 (CS0771_10490), panD_2 (CS0771_40010).
5. (R)-Pantoate + beta-Alanine <=> Pantothenate. ATP + (R)-Pantoate + beta-Alanine <=> AMP + Diphosphate + Pantothenate (R02473, EC 6.3.2.1). Catalysed by pantoate--beta-alanine ligase: panC (CS0771_10500).

Leucine biosynthesis, 2-oxoisovalerate => 2-oxoisocaproate (module M00432, complete in this genome)
1. 3-Methyl-2-oxobutanoic acid + Acetyl-CoA <=> alpha-Isopropylmalate. alpha-Isopropylmalate + CoA <=> Acetyl-CoA + 3-Methyl-2-oxobutanoic acid + H2O (R01213, EC 2.3.3.13). Catalysed by 2-isopropylmalate synthase: leuA (CS0771_11180), cimA (CS0771_75220).
2. alpha-Isopropylmalate <=> (2R,3S)-3-Isopropylmalate. alpha-Isopropylmalate <=> 2-Isopropylmaleate + H2O (R03968, EC 4.2.1.33). Catalysed by 3-isopropylmalate/(R)-2-methylmalate dehydratase large subunit: leuC (CS0771_23040); 3-isopropylmalate/(R)-2-methylmalate dehydratase small subunit: leuD (CS0771_23050). Then: (2R,3S)-3-Isopropylmalate <=> 2-Isopropylmaleate + H2O (R04001, EC 4.2.1.33). Catalysed by 3-isopropylmalate/(R)-2-methylmalate dehydratase large subunit: leuC; 3-isopropylmalate/(R)-2-methylmalate dehydratase small subunit: leuD.
3. (2R,3S)-3-Isopropylmalate => 4-Methyl-2-oxopentanoate. (2R,3S)-3-Isopropylmalate + NAD+ <=> (2S)-2-Isopropyl-3-oxosuccinate + NADH + H+ (R04426, EC 1.1.1.85). Catalysed by 3-isopropylmalate dehydrogenase: leuB (CS0771_22720). Then: 4-Methyl-2-oxopentanoate + CO2 <=> (2S)-2-Isopropyl-3-oxosuccinate (R01652). Non-enzymatic.

C10-C20 isoprenoid biosynthesis, bacteria (module M00364, complete in this genome)
1. Dimethylallyl diphosphate + Isopentenyl diphosphate <=> Geranyl diphosphate. Dimethylallyl diphosphate + Isopentenyl diphosphate <=> Diphosphate + Geranyl diphosphate (R01658, EC 2.5.1.1). Catalysed by geranylgeranyl diphosphate synthase, type I: CS0771_34280, CS0771_38140, CS0771_70270, CS0771_73980.
2. Geranyl diphosphate + Isopentenyl diphosphate <=> trans,trans-Farnesyl diphosphate. Geranyl diphosphate + Isopentenyl diphosphate <=> Diphosphate + trans,trans-Farnesyl diphosphate (R02003, EC 2.5.1.10). Catalysed by geranylgeranyl diphosphate synthase, type I: CS0771_34280, CS0771_38140, CS0771_70270, CS0771_73980.
3. trans,trans-Farnesyl diphosphate + Isopentenyl diphosphate <=> Geranylgeranyl diphosphate. trans,trans-Farnesyl diphosphate + Isopentenyl diphosphate <=> Diphosphate + Geranylgeranyl diphosphate (R02061, EC 2.5.1.29). Catalysed by geranylgeranyl diphosphate synthase, type I: CS0771_34280, CS0771_38140, CS0771_70270, CS0771_73980.

Cysteine biosynthesis, serine => cysteine (module M00021, complete in this genome)
1. L-Serine <=> O-Acetyl-L-serine. L-Serine + Acetyl-CoA <=> O-Acetyl-L-serine + CoA (R00586, EC 2.3.1.30). Catalysed by serine O-acetyltransferase: CS0771_64650.
2. O-Acetyl-L-serine + Hydrogen sulfide <=> L-Cysteine. O-Acetyl-L-serine + Hydrogen sulfide <=> L-Cysteine + Acetate (R00897, EC 2.5.1.47). Catalysed by cysteine synthase: cysK_2 (CS0771_15950), CS0771_64660.

Lysine biosynthesis, DAP aminotransferase pathway, aspartate => lysine (module M00527, partly present)
1. L-Aspartate <=> 4-Phospho-L-aspartate. Reaction R00480 (lysC), as in step 1 of module M00018.
2. 4-Phospho-L-aspartate <=> L-Aspartate 4-semialdehyde. Reaction R02291 (asd_1, asd_2), as in step 2 of module M00018.
3. L-Aspartate 4-semialdehyde <=> (2S,4S)-4-Hydroxy-2,3,4,5-tetrahydrodipicolinate. L-Aspartate 4-semialdehyde + Pyruvate <=> (2S,4S)-4-Hydroxy-2,3,4,5-tetrahydrodipicolinate + H2O (R10147, EC 4.3.3.7). Catalysed by 4-hydroxy-tetrahydrodipicolinate synthase: dapA2 (CS0771_24390), dapA (CS0771_40870).
4. (2S,4S)-4-Hydroxy-2,3,4,5-tetrahydrodipicolinate <=> 2,3,4,5-Tetrahydrodipicolinate. 2,3,4,5-Tetrahydrodipicolinate + NAD+ + H2O <=> (2S,4S)-4-Hydroxy-2,3,4,5-tetrahydrodipicolinate + NADH + H+ (R04198, EC 1.17.1.8). Catalysed by 4-hydroxy-tetrahydrodipicolinate reductase: dapB (CS0771_24300). Alternatively: 2,3,4,5-Tetrahydrodipicolinate + NADP+ + H2O <=> (2S,4S)-4-Hydroxy-2,3,4,5-tetrahydrodipicolinate + NADPH + H+ (R04199, EC 1.17.1.8). Catalysed by 4-hydroxy-tetrahydrodipicolinate reductase: dapB.
5. 2,3,4,5-Tetrahydrodipicolinate <=> LL-2,6-Diaminoheptanedioate. Reaction R07613. No gene is listed for this step.
6. LL-2,6-Diaminoheptanedioate <=> meso-2,6-Diaminoheptanedioate (R02735, EC 5.1.1.7). Catalysed by diaminopimelate epimerase: dapF (CS0771_24780).
7. meso-2,6-Diaminoheptanedioate <=> L-Lysine. meso-2,6-Diaminoheptanedioate <=> L-Lysine + CO2 (R00451, EC 4.1.1.20). Catalysed by diaminopimelate decarboxylase: lysA_1 (CS0771_21370).

Shikimate pathway, phosphoenolpyruvate + erythrose-4P => chorismate (module M00022, partly present)
1. Phosphoenolpyruvate + D-Erythrose 4-phosphate <=> 2-Dehydro-3-deoxy-D-arabino-heptonate 7-phosphate. Phosphoenolpyruvate + D-Erythrose 4-phosphate + H2O <=> 2-Dehydro-3-deoxy-D-arabino-heptonate 7-phosphate + Orthophosphate (R01826, EC 2.5.1.54). Catalysed by 3-deoxy-7-phosphoheptulonate synthase: CS0771_25760, aroF (CS0771_74120).
2. 2-Dehydro-3-deoxy-D-arabino-heptonate 7-phosphate <=> 3-Dehydroquinate. 2-Dehydro-3-deoxy-D-arabino-heptonate 7-phosphate <=> 3-Dehydroquinate + Orthophosphate (R03083, EC 4.2.3.4). Catalysed by 3-dehydroquinate synthase: aroB (CS0771_36870).
3. 3-Dehydroquinate <=> 3-Dehydroshikimate. 3-Dehydroquinate <=> 3-Dehydroshikimate + H2O (R03084, EC 4.2.1.10). Catalysed by 3-dehydroquinate dehydratase II: aroQ (CS0771_36880).
4. 3-Dehydroshikimate <=> Shikimate. Reaction R02413. No gene is listed for this step.
5. Shikimate <=> Shikimate 3-phosphate. ATP + Shikimate <=> ADP + Shikimate 3-phosphate (R02412, EC 2.7.1.71). Catalysed by shikimate kinase: aroK (CS0771_36860).
6. Shikimate 3-phosphate <=> 5-O-(1-Carboxyvinyl)-3-phosphoshikimate. Phosphoenolpyruvate + Shikimate 3-phosphate <=> Orthophosphate + 5-O-(1-Carboxyvinyl)-3-phosphoshikimate (R03460, EC 2.5.1.19). Catalysed by 3-phosphoshikimate 1-carboxyvinyltransferase: aroA1 (CS0771_20440), aroA (CS0771_67650).
7. 5-O-(1-Carboxyvinyl)-3-phosphoshikimate <=> Chorismate. 5-O-(1-Carboxyvinyl)-3-phosphoshikimate <=> Chorismate + Orthophosphate (R01714, EC 4.2.3.5). Catalysed by chorismate synthase: aroC (CS0771_36850).

Tryptophan biosynthesis, chorismate => tryptophan (module M00023, partly present)
1. Chorismate <=> Anthranilate. Chorismate + Ammonia <=> Anthranilate + Pyruvate + H2O (R00985, EC 4.1.3.27). Catalysed by anthranilate synthase component I: CS0771_72930. Alternatively: Chorismate + L-Glutamine <=> Anthranilate + Pyruvate + L-Glutamate (R00986, EC 4.1.3.27). Catalysed by anthranilate synthase component I: CS0771_72930.
2. Anthranilate <=> N-(5-Phospho-D-ribosyl)anthranilate. N-(5-Phospho-D-ribosyl)anthranilate + Diphosphate <=> Anthranilate + 5-Phospho-alpha-D-ribose 1-diphosphate (R01073, EC 2.4.2.18). Catalysed by anthranilate phosphoribosyltransferase: trpD1 (CS0771_74540).
3. N-(5-Phospho-D-ribosyl)anthranilate <=> 1-(2-Carboxyphenylamino)-1-deoxy-D-ribulose 5-phosphate (R03509, EC 5.3.1.24). Catalysed by phosphoribosylanthranilate isomerase: trpF (CS0771_41100); phosphoribosyl isomerase A: priA_2.
4. 1-(2-Carboxyphenylamino)-1-deoxy-D-ribulose 5-phosphate <=> Indoleglycerol phosphate. 1-(2-Carboxyphenylamino)-1-deoxy-D-ribulose 5-phosphate <=> Indoleglycerol phosphate + CO2 + H2O (R03508, EC 4.1.1.48). Catalysed by indole-3-glycerol phosphate synthase: trpC (CS0771_72900).
5. Indoleglycerol phosphate <=> L-Tryptophan. L-Serine + Indoleglycerol phosphate <=> L-Tryptophan + D-Glyceraldehyde 3-phosphate + H2O (R02722, EC 4.2.1.20). Catalysed by tryptophan synthase alpha chain: trpA_1 (CS0771_34430), trpA_2 (CS0771_72880); tryptophan synthase beta chain: trpB_1 (CS0771_34420), trpB_2 (CS0771_72890).

Glyoxylate cycle (module M00012, partly present)
1. Acetyl-CoA + Oxaloacetate <=> Citrate. Citrate + CoA <=> Acetyl-CoA + H2O + Oxaloacetate (R00351, EC 2.3.3.1). Catalysed by citrate synthase: gltA (CS0771_03020), CS0771_17130.
2. Citrate <=> cis-Aconitate. Citrate <=> cis-Aconitate + H2O (R01325, EC 4.2.1.3). Catalysed by aconitate hydratase: CS0771_71720.
3. cis-Aconitate <=> Isocitrate. Isocitrate <=> cis-Aconitate + H2O (R01900, EC 4.2.1.3). Catalysed by aconitate hydratase: CS0771_71720.
4. Isocitrate <=> Glyoxylate. Reaction R00479. No gene is listed for this step.
5. Acetyl-CoA + Glyoxylate <=> (S)-Malate. (S)-Malate + CoA <=> Acetyl-CoA + H2O + Glyoxylate (R00472, EC 2.3.3.9). Catalysed by malate synthase: aceB (CS0771_69240).
6. (S)-Malate <=> Oxaloacetate. (S)-Malate + NAD+ <=> Oxaloacetate + NADH + H+ (R00342, EC 1.1.1.37). Catalysed by malate dehydrogenase: mdh (CS0771_05850).

Phenylalanine biosynthesis, chorismate => phenylpyruvate => phenylalanine (module M00024, partly present)
1. Chorismate <=> Prephenate (R01715, EC 5.4.99.5). Catalysed by chorismate mutase: CS0771_06080; chorismate mutase: CS0771_62990.
2. Prephenate <=> Phenylpyruvate. Prephenate <=> Phenylpyruvate + H2O + CO2 (R01373, EC 4.2.1.51). Catalysed by prephenate dehydratase: CS0771_13910.
3. Phenylpyruvate <=> L-Phenylalanine. L-Phenylalanine + 2-Oxoglutarate <=> Phenylpyruvate + L-Glutamate (R00694, EC 2.6.1.9). Catalysed by histidinol-phosphate aminotransferase: CS0771_08940, hisC_1, hisC_2.

Ergothioneine biosynthesis, bacteria, histidine => ergothioneine (module M01062, partly present)
1. L-Glutamate + L-Cysteine => gamma-L-Glutamyl-L-cysteine. ATP + L-Glutamate + L-Cysteine <=> ADP + Orthophosphate + gamma-L-Glutamyl-L-cysteine (R00894, EC 6.3.2.2). Catalysed by glutamate---cysteine ligase: gshA (CS0771_27240).
2. New starting compound: L-Histidine => Hercynine. L-Histidine + 3 S-Adenosyl-L-methionine + H+ <=> Hercynine + 3 S-Adenosyl-L-homocysteine (R01169, EC 2.1.1.44). Catalysed by L-histidine Nalpha-methyltransferase: egtD (CS0771_27270).
3. gamma-L-Glutamyl-L-cysteine + Hercynine => gamma-L-Glutamyl-S-(hercyn-2-yl)-L-cysteine S-oxide. Hercynine + gamma-L-Glutamyl-L-cysteine + Oxygen <=> gamma-L-Glutamyl-S-(hercyn-2-yl)-L-cysteine S-oxide + H2O (R11013, EC 1.14.99.50). Catalysed by gamma-glutamyl hercynylcysteine S-oxide synthase: egtB (CS0771_27250).
4. gamma-L-Glutamyl-S-(hercyn-2-yl)-L-cysteine S-oxide => S-(Hercyn-2-yl)-L-cysteine S-oxide. gamma-L-Glutamyl-S-(hercyn-2-yl)-L-cysteine S-oxide + H2O <=> S-(Hercyn-2-yl)-L-cysteine S-oxide + L-Glutamate (R11021, EC 3.5.1.118). Catalysed by gamma-glutamyl hercynylcysteine S-oxide hydrolase: egtC (CS0771_27260).
5. S-(Hercyn-2-yl)-L-cysteine S-oxide => Ergothioneine. Reaction R11023. No gene is listed for this step.

Staphyloferrin A biosynthesis, L-ornithine => staphyloferrin A (module M00876, partly present)
1. L-Ornithine <=> D-Ornithine. Reaction R00672. No gene is listed for this step.
2. D-Ornithine + Citrate <=> N5-Citryl-D-ornithine. D-Ornithine + Citrate + ATP <=> N5-Citryl-D-ornithine + AMP + Diphosphate (R12353, EC 6.3.2.58). Catalysed by D-ornithine---citrate ligase: CS0771_66380.
3. N5-Citryl-D-ornithine + Citrate <=> Staphyloferrin A. N5-Citryl-D-ornithine + Citrate + ATP <=> Staphyloferrin A + AMP + Diphosphate (R12354, EC 6.3.2.57). Catalysed by staphyloferrin A synthase: CS0771_66370.

Zeaxanthin biosynthesis, lycopene => beta-carotene => zeaxanthin (module M01045, partly present)
1. Lycopene <=> gamma-Carotene (R05341, EC 5.5.1.19). Catalysed by lycopene beta-cyclase: CS0771_70290.
2. gamma-Carotene <=> beta-Carotene (R03824, EC 5.5.1.19). Catalysed by lycopene beta-cyclase: CS0771_70290.
3. beta-Carotene <=> beta-Cryptoxanthin. Reaction R07558. No gene is listed for this step.
4. beta-Cryptoxanthin <=> Zeaxanthin. Reaction R07559. No gene is listed for this step.

Further reactions
- Malonyl-CoA <=> 3,5,7,9,11,13,15-Heptaoxo-hexadecanoyl-[acp]. 8 Malonyl-CoA + Acyl-carrier protein <=> 3,5,7,9,11,13,15-Heptaoxo-hexadecanoyl-[acp] + 8 CO2 + 8 CoA (R09258, EC 2.3.1.-). Catalysed by minimal PKS ketosynthase (KS/KS alpha): fabF_1 (CS0771_73180); minimal PKS chain-length factor (CLF/KS beta): CS0771_73190; minimal PKS acyl carrier protein: CS0771_73140.
